One subsystem of GCA_000010425.1 (dienerlab/2026_strain_course), a genome-scale metabolic model of an organism or community that the file does not name: 23 reactions and 8 genes.

reaction | equation | compartment | EC | gene rule | PMID
ATP:acetate phosphotransferase | ATP + Acetate <=> ADP + Acetylphosphate | cytosol | 2.7.2.1 | AP009256_1_545 or AP009256_1_711 | -
acetyl-CoA:phosphate acetyltransferase | Phosphate + Acetyl-CoA <=> CoA + Acetylphosphate | cytosol | 2.3.1.8 | AP009256_1_710 | -
Ethanol:NAD+ oxidoreductase | NAD + Ethanol <=> H+ + NADH + Acetaldehyde | cytosol | 1.1.1.1 | AP009256_1_330 or AP009256_1_414 | -
acetaldehyde:NAD+ oxidoreductase (CoA-acetylating) | NAD + CoA + Acetaldehyde <=> H+ + NADH + Acetyl-CoA | cytosol | 1.2.1.10 | AP009256_1_330 | -
Glycerol:NAD+ oxidoreductase | NAD + Glycerol <=> H+ + NADH + D-Glyceraldehyde | cytosol | 1.1.1.1 | AP009256_1_1184 or AP009256_1_1451 or AP009256_1_330 or AP009256_1_414 or AP009256_1_906 | -
butanal:NAD+ oxidoreductase (CoA-acylating) | NAD + CoA + Butanal <=> H+ + NADH + Butyryl-CoA | cytosol | 1.2.1.10 | AP009256_1_330 | -
ATP:propanoate phosphotransferase | ATP + Propionate <=> ADP + Propionyl phosphate | cytosol | 2.7.2.15, 2.7.2.1 | AP009256_1_545 or AP009256_1_711 | -
Retinol:NAD+ oxidoreductase | NAD + Retinol <=> H+ + NADH + Retinal | cytosol | 1.1.1.1 | AP009256_1_330 or AP009256_1_414 | -
(R)-Mevalonate:NAD+ oxidoreductase | NADH + Mevaldate => NAD + Mevalonic acid | cytosol | 1.1.1.1 | AP009256_1_330 or AP009256_1_414 | -
Propane-1,3-diol:NAD+ 1-oxidoreductase | H+ + NADH + Propanal <=> NAD + Optal | cytosol | 1.1.1.1 | AP009256_1_330 or AP009256_1_414 | -
Phenylethylalcohol:NAD+ oxidoreductase | NAD + 2-phenylethanol <=> H+ + NADH + alpha-Tolualdehyde | cytosol | 1.1.1.1 | AP009256_1_330 or AP009256_1_414 | -
4-Hydroxyphenylethanol:NAD+ oxidoreductase | NAD + Tyrosol <=> H+ + NADH + 4-Hydroxyphenylacetaldehyde | cytosol | 1.1.1.1 | AP009256_1_330 or AP009256_1_414 | -
rxn03282 | NAD + 5beta-Cholestane-3alpha,7alpha,26-triol <=> H+ + NADH + 3alpha,7alpha-Dihydroxy-5beta-cholestan-26-al | cytosol | 1.1.1.1 | AP009256_1_330 or AP009256_1_414 | -
3,4-Dihydroxyphenylethyleneglycol:NAD+ oxidoreductase | NAD + 3,4-Dihydroxyphenylethyleneglycol <=> H+ + NADH + 3,4-Dihydroxymandelaldehyde | cytosol | 1.1.1.1 | AP009256_1_330 or AP009256_1_414 | -
3-Methylbutanol:NAD(P) oxidoreductase | NAD + Isoamyl alcohol <=> H+ + NADH + 3-Methylbutanal | cytosol | 1.1.1.1 | AP009256_1_330 or AP009256_1_414 | -
1-hydroxymethylnaphthalene:NAD+ oxidoreductase | NAD + 1-Naphthalenemethanol <=> H+ + NADH + 1-Naphthaldehyde | cytosol | 1.1.1.1 | AP009256_1_330 or AP009256_1_414 | -
(2-naphthyl)methanol:NAD+ oxidoreductase | NAD + (2-Naphthyl)methanol <=> H+ + NADH + 2-Naphthaldehyde | cytosol | 1.1.1.1 | AP009256_1_330 or AP009256_1_414 | -
Trichloroethanol:NAD+ oxidoreductase | H+ + NADH + Chloral hydrate => H2O + NAD + Trichloroethanol | cytosol | 1.1.1.1 | AP009256_1_330 or AP009256_1_414 | -
alcophosphamide:NAD+ oxidoreductase | H+ + NADH + Aldophosphamide <=> NAD + Alcophosphamide | cytosol | 1.1.1.1 | AP009256_1_330 or AP009256_1_414 | -
2-phenyl-1,3-propanediol monocarbamate:NAD+ oxidoreductase | NAD + 2-Phenyl-1,3-propanediol monocarbamate <=> H+ + NADH + 3-Carbamoyl-2-phenylpropionaldehyde | cytosol | 1.1.1.1 | AP009256_1_330 or AP009256_1_414 | -
4-hydroxy-5-phenyltetrahydro-1,3-oxazin-2-one:NAD+ oxidoreductase | NAD + 4-Hydroxy-5-phenyltetrahydro-1,3-oxazin-2-one <=> H+ + NADH + 5-Phenyl-1,3-oxazinane-2,4-dione | cytosol | 1.1.1.1 | AP009256_1_330 or AP009256_1_414 | -
trans-3-Chloro-2-propene-1-ol:NAD+ oxidoreductase | NAD + trans-3-Chloro-2-propene-1-ol <=> H+ + NADH + 3-Chloroallyl aldehyde | cytosol | 1.1.1.1 | AP009256_1_330 or AP009256_1_414 | -
cis-3-Chloro-2-propene-1-ol:NAD+ oxidoreductase | NAD + cis-3-Chloro-2-propene-1-ol <=> H+ + NADH + cis-3-Chloroallyl aldehyde | cytosol | 1.1.1.1 | AP009256_1_330 or AP009256_1_414 | -

Genes: AP009256_1_330, AP009256_1_710, AP009256_1_545, AP009256_1_711, AP009256_1_414, AP009256_1_1184, AP009256_1_1451, AP009256_1_906

Subsystem: acetylene degradation